AGORA2 Bifidobacterium dentium JCVIHMP022: Xenobiotics metabolism
Organism: Bifidobacterium dentium JCVIHMP022
23 reactions and 19 genes.

- 2-Aryl-2-methylmalonate + H+ <=> 2-Arylpropionate + CO2 in the cytosol. 2-Aryl-2-methylmalonate carboxy-lyase, encoded by WP_003843359.1 or HMPREF9003_RS04805.
- Aldophosphamide + H+ + NADH <=> Alcophosphamide + NAD+ in the cytosol. alcophosphamide:NAD+ oxidoreductase, encoded by HMPREF9003_RS11010 or WP_003839768.1 or HMPREF9003_RS01380 or WP_003837381.1.
- H2O + NAD+ + o-Formylbenzoic acid <=> 2 H+ + NADH + Phthalate in the cytosol. 2-carboxybenzaldehyde dehydrogenase, encoded by HMPREF9003_RS06460 or WP_003842815.1.
- cis-3-Chloro-2-propene-1-ol + NAD+ <=> cis-3-Chloroallyl aldehyde + H+ + NADH in the cytosol. cis-3-Chloro-2-propene-1-ol:NAD+ oxidoreductase, encoded by WP_003839768.1 or HMPREF9003_RS11010 or HMPREF9003_RS01380 or WP_003837381.1.
- Dichloromethane + H2O <=> 2 Hydrochloric Acid + formaldehyde in the cytosol. Dichloromethane chloride-lyase (chloride-hydrolysing), encoded by HMPREF9003_RS08295.
- formaldehyde + Mycothiol + NAD+ <=> H+ + NADH + S-Formylmycothiol in the cytosol. formaldehyde:NAD+ oxidoreductase (mycothiol-formylating), encoded by HMPREF9003_RS06460 or WP_003842815.1.
- 5-Deoxy-5-fluorocytidine + H2O + H+ <=> 5-Deoxy-5-fluorouridine + Ammonium in the cytosol. 5-deoxy-5-fluorocytidine aminohydrolase, encoded by HMPREF9003_RS01900.
- 2,6-Dioxo-6-phenylhexanoate + NADP+ <=> 2,6-Dioxo-6-phenylhexa-3-enoate + H+ + NADPH in the cytosol. 2,6-dioxo-6-phenylhexanoate:NADP+ delta2-oxidoreductase, encoded by HMPREF9003_RS03215.
- 5-Fluorouracil + H+ + 5-Phospho-alpha-D-ribose 1-diphosphate <=> 5-Fluorouridine monophosphate + Diphosphate in the cytosol. 5-fluorouridine monophosphate:diphosphate phospho-alpha-D-ribosyl-transferase, encoded by WP_003842451.1 or HMPREF9003_RS08950.
- ATP + Guanidinoethyl methyl phosphate <=> ADP + H+ + N-Phosphoguanidinoethyl methyl phosphate in the cytosol. ATP:guanidinoethyyl-methyl-phosphate phosphotransferase, encoded by WP_003842397.1.
- H2O + 2-(2-Hydroxyphenyl)benzenesulfinate <=> 2-Hydroxybiphenyl + H+ + Sulfite in the cytosol. 2-hydroxybiphenyl-2-sulfinate sulfohydrolase, encoded by HMPREF9003_RS00015.
- Chloral Hydrate + H+ + NADH => Trichloroethanol + H2O + NAD+ in the cytosol. Trichloroethanol:NAD+ Oxidoreductase (EC 1.1.1.1), encoded by WP_003837381.1 or HMPREF9003_RS01380 or WP_003839768.1 or HMPREF9003_RS11010.
- 2-Hydroxy-4-hydroxymethyl-benzaldehyde + H2O + NAD+ <=> 4-Hydroxymethylsalicylate + 2 H+ + NADH in the cytosol. 4-Hydroxymethylsalicylaldehyde: NAD+ Oxidoreductase, encoded by HMPREF9003_RS06460 or WP_003842815.1.
- 1-Hydroxy-2-naphthaldehyde + H2O + NAD+ <=> 1-Hydroxy-2-naphthoate + 2 H+ + NADH in the cytosol. 1-Hydroxy-2-naphthaldehyde: NAD+ Oxidoreductase, encoded by WP_003842815.1 or HMPREF9003_RS06460.
- 4-Hydroxy-5-phenyltetrahydro-1,3-oxazin-2-one + NAD+ <=> 5-Phenyl-1,3-oxazinane-2,4-dione + H+ + NADH in the cytosol. 4-hydroxy-5-phenyltetrahydro-1,3-oxazin-2-one:NAD+ oxidoreductase, encoded by HMPREF9003_RS01380 or WP_003839768.1 or HMPREF9003_RS11010 or WP_003837381.1.
- ATP + Deoxy-5-methylcytidylate <=> 5-Methyldeoxycytidine diphosphate + ADP in the cytosol. ATP:5-methyldeoxycytidine-5-phosphate phosphotransferase, encoded by WP_003840051.1.
- H2O + 2-Hydroxy-3-methylbenzaldehyde + NAD+ <=> 3-Methylsalicylate + 2 H+ + NADH in the cytosol. 3-Methylsalicylaldehyde: NAD+ Oxidoreductase, encoded by WP_003842815.1 or HMPREF9003_RS06460.
- 1-Naphthaldehyde + H2O + NAD+ <=> alpha-Naphthoic acid + 2 H+ + NADH in the cytosol. 1-Naphthaldehyde: NAD+ Oxidoreductase, encoded by WP_003842815.1 or HMPREF9003_RS06460.
- 2-Naphthaldehyde + H2O + NAD+ <=> beta-Naphthoic acid + 2 H+ + NADH in the cytosol. 2-Naphthaldehyde: NAD+ Oxidoreductase, encoded by HMPREF9003_RS06460 or WP_003842815.1.
- 2-Phenyl-1,3-propanediol monocarbamate + NAD+ <=> 3-Carbamoyl-2-phenylpropionaldehyde + H+ + NADH in the cytosol. 2-phenyl-1,3-propanediol monocarbamate:NAD+ oxidoreductase, encoded by WP_003837381.1 or HMPREF9003_RS01380 or HMPREF9003_RS11010 or WP_003839768.1.
- NAD+ + trans-3-Chloro-2-propene-1-ol <=> H+ + NADH + trans-3-Chloroallyl aldehyde in the cytosol. trans-3-Chloro-2-propene-1-ol:NAD+ oxidoreductase, encoded by HMPREF9003_RS11010 or WP_003839768.1 or HMPREF9003_RS01380 or WP_003837381.1.
- 6-Thioinosine 5-monophosphate + H2O + NAD+ <=> 6-Thioxanthine 5-monophosphate + H+ + NADH in the cytosol. 6-thioinosine 5-monophosphate:NAD+ oxidoreductase, encoded by WP_003837053.1.
- ATP + Viomycin <=> ADP + H+ + O-Phosphoviomycin in the cytosol. ATP:viomycin O-phosphotransferase, encoded by WP_003842569.1 or WP_003842609.1.